Pathway: Amino sugar and nucleotide sugar metabolism - Paenibacillus sp. M2
KEGG pathway pamz00520
Organism: Paenibacillus sp. M2 (Prokaryotes > Bacteria > Bacilli > Paenibacillus)
Genes are placed on KEGG's reference pathway by orthology. The organism may not use every step.
Only part of this genome's gene assignments is listed here.
Class: Metabolism > Glycan biosynthesis and metabolism

[Reactions]
  alpha-D-Glucosamine 1-phosphate => N-Acetyl-alpha-D-glucosamine 1-phosphate. Acetyl-CoA + alpha-D-Glucosamine 1-phosphate <=> CoA + N-Acetyl-alpha-D-glucosamine 1-phosphate (R05332, EC 2.3.1.157). Catalysed by bifunctional UDP-N-acetylglucosamine pyrophosphorylase / glucosamine-1-phosphate N-acetyltransferase: glmU (ACETMN_00200).
  N-Acetyl-alpha-D-glucosamine 1-phosphate => UDP-N-acetyl-alpha-D-glucosamine. UTP + N-Acetyl-alpha-D-glucosamine 1-phosphate <=> Diphosphate + UDP-N-acetyl-alpha-D-glucosamine (R00416, EC 2.7.7.23). Catalysed by bifunctional UDP-N-acetylglucosamine pyrophosphorylase / glucosamine-1-phosphate N-acetyltransferase: glmU.
  UDP-glucose <=> UDP-alpha-D-galactose (R00291, EC 5.1.3.2). Catalysed by UDP-glucose 4-epimerase: galE (ACETMN_26180).
  D-Glucose => alpha-D-Glucose 6-phosphate. Protein N(pi)-phospho-L-histidine + D-Glucose <=> Protein histidine + alpha-D-Glucose 6-phosphate (R02738, EC 2.7.1.199). Catalysed by glucose PTS system EIICBA or EIICB component: ptsG (ACETMN_26145).
